# Glyoxylate and dicarboxylate metabolism - Streptomyces malaysiensis subsp. malaysiensis DSM 4137
KEGG pathway smal00630
Organism: Streptomyces malaysiensis subsp. malaysiensis DSM 4137 (Prokaryotes > Bacteria > Actinomycetota > Streptomyces)
Genes are placed on KEGG's reference pathway by orthology. The organism may not use every step.
Class: Metabolism > Carbohydrate metabolism

Propanoyl-CoA metabolism, propanoyl-CoA => succinyl-CoA (module M00741, complete in this genome):
1) Propanoyl-CoA => (S)-Methylmalonyl-CoA. ATP + Propanoyl-CoA + HCO3- <=> ADP + Orthophosphate + (S)-Methylmalonyl-CoA (R01859, EC 6.4.1.3). Catalysed by propionyl-CoA carboxylase beta subunit: SMALA_3230; acetyl-CoA/propionyl-CoA/long-chain acyl-CoA carboxylase, biotin carboxylase, biotin carboxyl carrier protein: SMALA_3235, SMALA_1298, SMALA_2896; acyl-CoA carboxylase epsilon subunit: SMALA_3231.
2) (S)-Methylmalonyl-CoA => (R)-Methylmalonyl-CoA. (R)-Methylmalonyl-CoA <=> (S)-Methylmalonyl-CoA (R02765, EC 5.1.99.1). Catalysed by methylmalonyl-CoA/ethylmalonyl-CoA epimerase: SMALA_5344.
3) (R)-Methylmalonyl-CoA <=> Succinyl-CoA (R00833, EC 5.4.99.2). Catalysed by methylmalonyl-CoA mutase: SMALA_7091, SMALA_7092; methylmalonyl-CoA mutase, N-terminal domain: SMALA_3294.

Glyoxylate cycle (module M00012, partly present):
1) Acetyl-CoA + Oxaloacetate <=> Citrate. Citrate + CoA <=> Acetyl-CoA + H2O + Oxaloacetate (R00351, EC 2.3.3.1). Catalysed by citrate synthase: SMALA_8461, SMALA_2757, SMALA_3402.
2) Citrate <=> cis-Aconitate. Citrate <=> cis-Aconitate + H2O (R01325, EC 4.2.1.3). Catalysed by aconitate hydratase: SMALA_5871.
3) cis-Aconitate <=> Isocitrate. Isocitrate <=> cis-Aconitate + H2O (R01900, EC 4.2.1.3). Catalysed by aconitate hydratase: SMALA_5871.
4) Isocitrate => Glyoxylate. Reaction R00479. No gene is listed for this step.
5) Acetyl-CoA + Glyoxylate <=> (S)-Malate. (S)-Malate + CoA <=> Acetyl-CoA + H2O + Glyoxylate (R00472, EC 2.3.3.9). Catalysed by malate synthase: SMALA_6027.
6) (S)-Malate <=> Oxaloacetate. (S)-Malate + NAD+ <=> Oxaloacetate + NADH + H+ (R00342, EC 1.1.1.37). Catalysed by malate dehydrogenase: SMALA_3333.

Further reactions:
Acetyl-CoA => Acetoacetyl-CoA. 2 Acetyl-CoA <=> CoA + Acetoacetyl-CoA (R00238, EC 2.3.1.9). Catalysed by acetyl-CoA C-acetyltransferase: SMALA_5345, SMALA_0719, SMALA_3193, SMALA_2274, SMALA_6309, SMALA_7151.
(2S)-Ethylmalonyl-CoA <=> (2R)-Ethylmalonyl-CoA (R09979, EC 5.1.99.1). Catalysed by methylmalonyl-CoA/ethylmalonyl-CoA epimerase: SMALA_5344.
(2R)-Ethylmalonyl-CoA <=> (2S)-Methylsuccinyl-CoA (R09292, EC 5.4.99.63). Catalysed by ethylmalonyl-CoA mutase: SMALA_6100.
2-Phosphoglycolate => Glycolate. 2-Phosphoglycolate + H2O <=> Glycolate + Orthophosphate (R01334, EC 3.1.3.18). Catalysed by phosphoglycolate phosphatase: SMALA_3441, SMALA_8341, SMALA_6257, SMALA_4025.
Glycolate + Oxygen <=> Glyoxylate + Hydrogen peroxide (R00475, EC 1.1.3.15). Catalysed by glycolate dehydrogenase FAD-linked subunit: SMALA_1382, SMALA_2991.
Hydrogen peroxide => Oxygen. 2 Hydrogen peroxide <=> Oxygen + 2 H2O (R00009, EC 1.11.1.6). Catalysed by catalase: SMALA_5161, SMALA_6127, SMALA_7130.
Glycine => L-Serine. 5,10-Methylenetetrahydrofolate + Glycine + H2O <=> Tetrahydrofolate + L-Serine (R00945, EC 2.1.2.1). Catalysed by glycine hydroxymethyltransferase: SMALA_3317, SMALA_5309, SMALA_5439.
Glycine => Ammonia. Glycine + Tetrahydrofolate + NAD+ <=> 5,10-Methylenetetrahydrofolate + Ammonia + CO2 + NADH + H+ (R01221, EC 1.4.1.27). Catalysed by glycine cleavage system P protein (glycine dehydrogenase): SMALA_0653; dihydrolipoyl dehydrogenase: SMALA_2103, SMALA_7386; glycine cleavage system T protein (aminomethyltransferase): SMALA_5441; glycine cleavage system H protein: SMALA_5440.
L-Glutamate => L-threo-3-Methylaspartate. L-threo-3-Methylaspartate <=> L-Glutamate (R00262, EC 5.4.99.1). Catalysed by methylaspartate mutase sigma subunit: SMALA_8119; methylaspartate mutase epsilon subunit: SMALA_8120.
Formate <=> CO2. Formate + NAD+ <=> H+ + CO2 + NADH (R00519, EC 1.17.1.9). Catalysed by formate dehydrogenase: SMALA_0972; formate dehydrogenase major subunit: SMALA_7357; formate dehydrogenase iron-sulfur subunit: SMALA_7356; formate dehydrogenase subunit gamma: SMALA_1591.
Formyl-CoA => Oxalyl-CoA + Formate. Formyl-CoA + Oxalate <=> Formate + Oxalyl-CoA (R07290, EC 2.8.3.16). Catalysed by formyl-CoA transferase: SMALA_6212.
2-Oxoglutarate + Glyoxylate => 2-Hydroxy-3-oxoadipate. 2-Hydroxy-3-oxoadipate + CO2 <=> 2-Oxoglutarate + Glyoxylate (R00474, EC 2.2.1.5). Catalysed by multifunctional 2-oxoglutarate metabolism enzyme: SMALA_5249.
Glycolate => Glyoxylate. Glycolate + Acceptor <=> Glyoxylate + Reduced acceptor (R00476, EC 1.1.99.14). Catalysed by glycolate dehydrogenase FAD-linked subunit: SMALA_1382, SMALA_2991.
L-Glutamate => L-Glutamine. ATP + L-Glutamate + Ammonia <=> ADP + Orthophosphate + L-Glutamine (R00253, EC 6.3.1.2). Catalysed by glutamine synthetase: SMALA_2120, SMALA_2163, SMALA_7062, SMALA_6373.
Hydroxypyruvate <=> 2-Hydroxy-3-oxopropanoate (R01394, EC 5.3.1.22). Catalysed by hydroxypyruvate isomerase: SMALA_0396.
D-Glycerate => 2-Phospho-D-glycerate. D-Glycerate + ATP <=> 2-Phospho-D-glycerate + ADP (R08572, EC 2.7.1.165). Catalysed by glycerate 2-kinase: SMALA_6094.
Acetate => Acetyl-CoA. ATP + Acetate + CoA <=> AMP + Diphosphate + Acetyl-CoA (R00235, EC 6.2.1.1). Catalysed by acetyl-CoA synthetase: SMALA_6018, SMALA_8282, SMALA_7286, SMALA_3676.
4-Hydroxy-2-oxoglutarate <=> Pyruvate + Glyoxylate (R00470, EC 4.1.3.42). Catalysed by 2-dehydro-3-deoxyphosphogluconate aldolase / (4S)-4-hydroxy-2-oxoglutarate aldolase: SMALA_6042, SMALA_2243, SMALA_5856.
N-Formylderivatives => Formate. 10-Formyltetrahydrofolate + H2O <=> Formate + Tetrahydrofolate (R00944, EC 3.5.1.10). Catalysed by formyltetrahydrofolate deformylase: SMALA_3386.
meso-Tartaric acid <=> 2-Hydroxy-3-oxosuccinate. meso-Tartaric acid + NAD+ <=> 2-Hydroxy-3-oxosuccinate + NADH + H+ (R02545, EC 1.1.1.93). Catalysed by tartrate dehydrogenase/decarboxylase / D-malate dehydrogenase: SMALA_2232.
(R,R)-Tartaric acid <=> 2-Hydroxy-3-oxosuccinate. (R,R)-Tartaric acid + NAD+ <=> 2-Hydroxy-3-oxosuccinate + NADH + H+ (R06180, EC 1.1.1.93). Catalysed by tartrate dehydrogenase/decarboxylase / D-malate dehydrogenase: SMALA_2232.

Compounds on the reference map, across all species:
Oxygen; CO2; Ammonia; Pyruvate; Acetyl-CoA; L-Glutamate; 2-Oxoglutarate; Hydrogen peroxide; Acetate; Oxaloacetate; Glycine; Succinate; Glyoxylate; Formate; L-Glutamine; L-Serine; Succinyl-CoA; Propanoyl-CoA; Glycerone phosphate; Butanoyl-CoA; (S)-Malate; Citrate; Glycolate; Hydroxypyruvate; 3-Phospho-D-glycerate; Oxalate; D-Glycerate; Glycolaldehyde; Isocitrate; Oxalyl-CoA; Acetoacetyl-CoA; cis-Aconitate; meso-Tartaric acid; 2-Phospho-D-glycerate; (S)-Methylmalonyl-CoA; Formyl-CoA; Crotonoyl-CoA; Pentanoyl-CoA; (R,R)-Tartaric acid; Dihydroxyfumarate; 2-Phosphoglycolate; 4-Hydroxy-2-oxoglutarate; 2-Hydroxy-3-oxopropanoate; D-Ribulose 1,5-bisphosphate; (R)-Methylmalonyl-CoA; Ethylene glycol; Mesaconate; 3-Ethylmalate; 3-Oxalomalate; 3-Propylmalate; Formyl phosphate; 2-Hydroxy-3-oxoadipate; 2-Hydroxy-3-oxosuccinate; trans-2,3-Epoxysuccinate; (R)-3-Hydroxybutanoyl-CoA; L-threo-3-Methylaspartate; L-Malyl-CoA; L-erythro-3-Methylmalyl-CoA; 2-Methylfumaryl-CoA; N-Formylderivatives; (2S)-Ethylmalonyl-CoA; (2S)-Methylsuccinyl-CoA; (2R)-Ethylmalonyl-CoA; D-Ribulose 1-phosphate

Modules complete in this genome:
Propanoyl-CoA metabolism, propanoyl-CoA => succinyl-CoA (M00741)
Glycine cleavage system (M00621)

Related pathways:
Glycolysis / Gluconeogenesis; Citrate cycle (TCA cycle); Pentose phosphate pathway; Ascorbate and aldarate metabolism; Fatty acid degradation; Purine metabolism; Alanine, aspartate and glutamate metabolism; Glycine, serine and threonine metabolism; Pyruvate metabolism; Carbon fixation by Calvin cycle; Vitamin B6 metabolism; Nitrogen metabolism
